A KEGG organism pathway
Organism: Salmonella enterica subsp. enterica serovar Typhimurium U288 (Prokaryotes > Bacteria > Enterobacteria > Salmonella)
Derived from the reference map by orthology, which does not show that the pathway is active here.
Only part of this genome's gene assignments is listed here.

Reaction sequence 1:
1. Nitrate => Nitrite. Nitrite + Acceptor + H2O <=> Nitrate + Reduced acceptor (R00798, EC 1.7.99.-). Catalysed by nitrate reductase / nitrite oxidoreductase, alpha subunit: narZ (STU288_04235), narG (STU288_05185); nitrate reductase / nitrite oxidoreductase, beta subunit: narY (STU288_04240), narH (STU288_05180); nitrate reductase gamma subunit: STU288_04250, narI (STU288_05170); nitrate reductase (cytochrome): STU288_07670; nitrate reductase (cytochrome), electron transfer subunit: napB (STU288_07655). Alternatively: Nitrate + Hydroquinone <=> Nitrite + Quinone + H2O (R09497, EC 1.7.5.1). Catalysed by nitrate reductase / nitrite oxidoreductase, alpha subunit: narZ, narG; nitrate reductase / nitrite oxidoreductase, beta subunit: narY, narH; nitrate reductase gamma subunit: STU288_04250, narI. Alternatively: 2 Ferrocytochrome + Nitrate <=> 2 Ferricytochrome + Nitrite + H2O (R03071, EC 1.9.6.1). Catalysed by nitrate reductase (cytochrome): STU288_07670.
2. Nitrite => Ammonia. Ammonia + 3 NAD+ + 2 H2O <=> Nitrite + 3 NADH + 3 H+ (R00787, EC 1.7.1.15). Catalysed by nitrite reductase (NADH) large subunit: STU288_17570; nitrite reductase (NADH) small subunit: nirD (STU288_17575). Alternatively: Ammonia + 2 H2O + 6 Ferricytochrome c <=> Nitrite + 6 Ferrocytochrome c + 6 H+ (R05712, EC 1.7.2.2). Catalysed by nitrite reductase (cytochrome c-552): nrfA (STU288_21470).

Name of this pathway: Nitrogen cycle - Salmonella enterica subsp. enterica serovar Typhimurium U288
KEGG pathway setu01310
Class: Pathway map

This map is essentially the same as map00910 Nitrogen metabolism, but an emphasis here is how chemical compounds are transformed as a biogeochemical cycle and how different microorganisms are involved in specific transformation processes represented by KEGG module M numbers. They include: nitrogen fixation of converting atmospheric nitrogen to ammonia by diazotrophs, such as Rhizobium and Klebsiella, nitrification or oxidation of ammonia to nitrite and nitrate by denitrifying bacteria, such as Nitrosospira, denitrification or reduction of nitrate ultimately to molecular nitrogen by denitrifying bacteria, such as Pseudomonas, dissimilatory nitrate reduction from nitrate to ammonia by many bacteria including Enterobacteria, and annamox or anaerobic ammonium oxidation for conversion of nitrite and ammonium ion directly to molecular nitrogen by certain Planctomycetota. In the nitrogen cycle, eukaryotes are involved only in the energy-consuming assimilatory nitrate reduction. More details of organism groups responsible for each transformation step can be viewed from Taxonomy mapping.

Modules complete in this genome:
- Dissimilatory nitrate reduction, nitrate => ammonia (M00530)
